One subsystem of SRR9222406.asm1 (Gibbons-Lab/2021_microbiome_course_data), a genome-scale metabolic model of an organism or community that the file does not name: 7 reactions and 8 genes.
The model file names no subsystems; reactions are grouped by the subsystem or pathway that their identifiers have in BiGG, VMH, KEGG or MetaCyc, so a group may be only a fragment of its pathway.

reaction | equation | compartment | EC | gene rule | PMID
Deamino-NAD+ nucleotidohydrolase | Deamino-NAD+ + H2O -> AMP + 2 H+ + Nicotinate D-ribonucleotide | cytosol | 3.6.1.22, 3.6.1.9 | k141_394_103 or k141_478_244 | -
5'-nucleotidase | H2O + Nicotinate D-ribonucleotide -> Nicotinate D-ribonucleoside + Phosphate | cytosol | 3.1.3.-, 3.1.3.5 | k141_370_78 | -
Nicotinate-mononucleotide adenylyltransferase | ATP + Deamino-NAD+ + L-Glutamine + H2O -> AMP + L-Glutamate + H+ + NAD+ + Diphosphate | cytosol | 6.3.5.1 | k141_182_70 or k141_812_48 | -
Nicotinamide ribonucleotide phosphohydrolase | H2O + NMN -> Phosphate + N Ribosylnicotinamide | cytosol | 3.1.3.-, 3.1.3.5 | k141_370_78 | -
Purine nucleoside phosphorylase | Phosphate + N Ribosylnicotinamide <-> H+ + Nicotinamide + Alpha-D-Ribose 1-phosphate | cytosol | 2.4.2.1 | k141_432_287 or k141_478_57 | -
NMN synthetase | H+ + Nicotinamide + 5-Phospho-alpha-D-ribose 1-diphosphate -> NMN + Diphosphate | cytosol | 2.4.2.12 | k141_317_8 | -
Nucleotide phosphatase | H+ + Nicotinate + Alpha-D-Ribose 1-phosphate -> Nicotinate D-ribonucleoside + Phosphate | cytosol | 2.4.2.1 | k141_432_287 | -

Genes: k141_394_103, k141_478_244, k141_182_70, k141_812_48, k141_370_78, k141_317_8, k141_432_287, k141_478_57

Subsystem: NAD Metabolism